One subsystem of I49 (AGStecher/OMM12-Resource), a genome-scale metabolic model of Limosilactobacillus reuteri: 8 reactions and 1 gene.

1. Isocitrate:NADP+ oxidoreductase (decarboxylating), EC 1.1.1.42
   NADP + Isocitrate => CO2 + 2-Oxoglutarate + NADPH  (cytosol)
   KEGG R00267; MetaNetX MNXR100781

2. (S)-malate hydro-lyase (fumarate-forming), EC 4.2.1.2
   L-Malate <=> H2O + Fumarate  (cytosol)
   Genes: QQR14205_1
   KEGG R01082; MetaNetX MNXR99705

3. Isocitrate:NADP+ oxidoreductase (decarboxylating), EC 1.1.1.42
   NADP + Isocitrate <=> H+ + NADPH + Oxalosuccinate  (cytosol)
   KEGG R01899; MetaNetX MNXR105340

4. oxalosuccinate carboxy-lyase (2-oxoglutarate-forming), EC 1.1.1.42
   H+ + Oxalosuccinate => CO2 + 2-Oxoglutarate  (cytosol)
   KEGG R00268; MetaNetX MNXR105305

5. Isocitrate:NADP+ oxidoreductase, EC 1.1.1.42
   NADP + D-threo-Isocitric acid <=> H+ + NADPH + Oxalosuccinate  (cytosol)

6. Isocitrate:NADP+ oxidoreductase, EC 1.1.1.42
   NADP + D-erythro-Isocitric acid <=> H+ + NADPH + Oxalosuccinate  (cytosol)

7. Isocitrate:NADP+ oxidoreductase (decarboxylating), EC 1.1.1.42
   NADP + D-threo-Isocitric acid => CO2 + 2-Oxoglutarate + NADPH  (cytosol)

8. Isocitrate:NADP+ oxidoreductase (decarboxylating), EC 1.1.1.42
   NADP + D-erythro-Isocitric acid => CO2 + 2-Oxoglutarate + NADPH  (cytosol)

Subsystem: TCA cycle VII (acetate-producers)